Nitrogen cycle - Roseomonas cutis
KEGG pathway rcd01310
Organism: Roseomonas cutis (Prokaryotes > Bacteria > Alphaproteobacteria > Roseomonas)
Derived from the reference map by orthology, which does not show that the pathway is active here.
Only part of this genome's gene assignments is listed here.
Class: Pathway map

This map is essentially the same as map00910 Nitrogen metabolism, but an emphasis here is how chemical compounds are transformed as a biogeochemical cycle and how different microorganisms are involved in specific transformation processes represented by KEGG module M numbers. They include: nitrogen fixation of converting atmospheric nitrogen to ammonia by diazotrophs, such as Rhizobium and Klebsiella, nitrification or oxidation of ammonia to nitrite and nitrate by denitrifying bacteria, such as Nitrosospira, denitrification or reduction of nitrate ultimately to molecular nitrogen by denitrifying bacteria, such as Pseudomonas, dissimilatory nitrate reduction from nitrate to ammonia by many bacteria including Enterobacteria, and annamox or anaerobic ammonium oxidation for conversion of nitrite and ammonium ion directly to molecular nitrogen by certain Planctomycetota. In the nitrogen cycle, eukaryotes are involved only in the energy-consuming assimilatory nitrate reduction. More details of organism groups responsible for each transformation step can be viewed from Taxonomy mapping.

## Reactions
  Nitrate => Nitrite. Nitrite + Acceptor + H2O <=> Nitrate + Reduced acceptor (R00798, EC 1.7.99.-). Catalysed by nitrate reductase (cytochrome): napA (LPC08_25580).
  Nitrate => Nitrite. 2 Ferrocytochrome + Nitrate <=> 2 Ferricytochrome + Nitrite + H2O (R03071, EC 1.9.6.1). Catalysed by nitrate reductase (cytochrome): napA.
